Gut microbiome atlas model msp_0090: Biotin metabolism
Organism: Alistipes putredinis (metagenomic species pangenome msp_0090)
3 reactions.
The model file names no subsystems; reactions are grouped by the subsystem or pathway that their identifiers have in BiGG, VMH, KEGG or MetaCyc, so a group may be only a fragment of its pathway.

1. Biotin:CoA ligase (AMP-forming) (rxn00792), EC 6.2.1.11, 6.3.4.9, 6.3.4.10, 6.3.4.11, 6.3.4.15
   PPi + Biotinyl-5-AMP => ATP + H+ + BIOT  (cytosol)

2. S-Adenosyl-L-methionine:8-amino-7-oxononanoate aminotransferase (rxn02312), EC 2.6.1.62
   7-8-Diaminononanoate + S-Adenosyl-4-methylthio-2-oxobutanoate => S-Adenosyl-L-methionine + 8-Amino-7-oxononanoate  (cytosol)

3. Biotinyl-5'-AMP:apo-[carboxylase] ligase (AMP-forming) (rxn06864), EC 6.3.4.9, 6.3.4.10, 6.3.4.11, 6.3.4.15
   Biotinyl-5-AMP + Apo-[carboxylase] => AMP + Holo-[carboxylase]  (cytosol)